MetaCyc:selenate reduction in an organism or community that the file does not name
Subsystem of Model Exported from COBRA Toolbox (emilpaulitz/PCM), a genome-scale metabolic model of an organism or community that the file does not name. It holds 3 reactions and 3 genes.

reaction | equation | compartment | EC | gene rule | PMID
ATP:selenate adenylyltransferase | Adenosine 5-triphosphate + H+, proton + Selenate → Diphosphate, Pyrophosphate + Adenylyl selenate | chloroplast | - | ATYo_0_3G32050 | -
ATP:selenate adenylyltransferase | Adenosine 5-triphosphate + H+, proton + Selenate → Diphosphate, Pyrophosphate + Adenylyl selenate | chloroplast | - | ATYo_0_4G21890 | -
ATP:selenate adenylyltransferase | Adenosine 5-triphosphate + H+, proton + Selenate → Diphosphate, Pyrophosphate + Adenylyl selenate | chloroplast | - | ATYo_0_5G42940 | -